Metabolic pathways - Vitreoscilla stercoraria (part 6 of 7)
KEGG pathway vst01100
Organism: Vitreoscilla stercoraria (Prokaryotes > Bacteria > Betaproteobacteria > Vitreoscilla)
Projected from a reference pathway through KEGG orthologs, so not all of it need apply to this organism.

## Further reactions
  Pyruvate <=> Acetyl-CoA. Pyruvate + CoA + NAD+ <=> Acetyl-CoA + CO2 + NADH + H+ (R00209, EC 1.2.1.104). Catalysed by pyruvate dehydrogenase E1 component: aceE (LVJ81_04380); dihydrolipoyl dehydrogenase: LVJ81_01170, lpdA; pyruvate dehydrogenase E2 component (dihydrolipoyllysine-residue acetyltransferase): aceF (LVJ81_04385).
  D-Alanine <=> D-Alanyl-D-alanine. ATP + 2 D-Alanine <=> ADP + Orthophosphate + D-Alanyl-D-alanine (R01150, EC 6.3.2.4). Catalysed by D-alanine-D-alanine ligase: LVJ81_01570.
  Pyruvate <=> Mercaptopyruvate. Mercaptopyruvate + Thioredoxin <=> Hydrogen sulfide + Pyruvate + Thioredoxin disulfide (R03105, EC 2.8.1.2). Catalysed by thiosulfate/3-mercaptopyruvate sulfurtransferase: LVJ81_09910.
  L-Cysteine <=> D-Cysteine (R00903, EC 5.1.1.10). Catalysed by amino-acid racemase: LVJ81_00065.
  L-Cysteine + [Enzyme]-cysteine <=> [Enzyme]-S-sulfanylcysteine. [Enzyme]-cysteine + L-Cysteine <=> [Enzyme]-S-sulfanylcysteine + L-Alanine (R07460, EC 2.8.1.7). Catalysed by cysteine desulfurase: LVJ81_09670.
  Taurine <=> Sulfoacetaldehyde. Taurine + 2-Oxoglutarate <=> Sulfoacetaldehyde + L-Glutamate (R01684, EC 2.6.1.55). Catalysed by taurine---2-oxoglutarate transaminase: LVJ81_06890.
  Oxaloacetate <=> L-Aspartate. L-Aspartate + H2O + Oxygen <=> Oxaloacetate + Ammonia + Hydrogen peroxide (R00357, EC 1.4.3.16). Catalysed by L-aspartate oxidase: nadB.
  Glyoxylate <=> Glycolate. Glycolate + NAD+ <=> Glyoxylate + NADH + H+ (R00717, EC 1.1.1.29). Catalysed by glycerate dehydrogenase: LVJ81_12815.
  2-Oxoglutarate <=> Succinyl-CoA. 2-Oxoglutarate + CoA + NAD+ <=> Succinyl-CoA + CO2 + NADH + H+ (R08549, EC 1.2.1.105). Catalysed by 2-oxoglutarate dehydrogenase E1 component: LVJ81_01320; dihydrolipoyl dehydrogenase: LVJ81_01170, lpdA; 2-oxoglutarate dehydrogenase E2 component (dihydrolipoamide succinyltransferase): odhB.
  L-Glutamine <=> D-Glutamine (R00579, EC 5.1.1.10). Catalysed by amino-acid racemase: LVJ81_00065.
  5'-Methylthioadenosine <=> 5'-S-Methyl-5'-thioinosine. 5'-Methylthioadenosine + H2O <=> 5'-S-Methyl-5'-thioinosine + Ammonia (R09660, EC 3.5.4.31). Catalysed by 5-methylthioadenosine/S-adenosylhomocysteine deaminase: LVJ81_10175.
  (S)-Methylmalonate semialdehyde <=> Propanoyl-CoA. (S)-Methylmalonate semialdehyde + CoA + NAD+ <=> Propanoyl-CoA + CO2 + NADH + H+ (R00935, EC 1.2.1.27). Catalysed by malonate-semialdehyde dehydrogenase (acetylating) / methylmalonate-semialdehyde dehydrogenase: LVJ81_00490, LVJ81_04615.
  (S)-Methylmalonate semialdehyde <=> Methylmalonate. (S)-Methylmalonate semialdehyde + NAD+ + H2O <=> Methylmalonate + NADH + H+ (R03869, EC 1.2.1.3). Catalysed by aldehyde dehydrogenase (NAD+): LVJ81_10540.
  (S)-Methylmalonate semialdehyde <=> L-3-Aminoisobutanoate. L-Alanine + (S)-Methylmalonate semialdehyde <=> Pyruvate + L-3-Aminoisobutanoate (R04187, EC 2.6.1.18). Catalysed by beta-alanine--pyruvate transaminase: LVJ81_09160.
  D-Phenylalanine <=> Phenylpyruvate. D-Phenylalanine + H2O + Quinone <=> Phenylpyruvate + Ammonia + Hydroquinone (R01374, EC 1.4.5.1). Catalysed by D-amino-acid dehydrogenase: LVJ81_00960, LVJ81_02950.
  Phenylpyruvate <=> 2-Hydroxyphenylacetate. Phenylpyruvate + Oxygen <=> 2-Hydroxyphenylacetate + CO2 (R01372, EC 1.13.11.27). Catalysed by 4-hydroxyphenylpyruvate dioxygenase: hppD.
  2,5-Dihydroxybenzoate <=> Maleylpyruvate. 2,5-Dihydroxybenzoate + Oxygen <=> Maleylpyruvate (R02656, EC 1.13.11.4). Catalysed by gentisate 1,2-dioxygenase: LVJ81_05805.
  Maleylpyruvate <=> 3-Fumarylpyruvate (R03868, EC 5.2.1.4). Catalysed by maleylpyruvate isomerase: maiA (LVJ81_05795).
  3-Fumarylpyruvate <=> Fumarate + Pyruvate. 3-Fumarylpyruvate + H2O <=> Fumarate + Pyruvate (R01085, EC 3.7.1.20). Catalysed by fumarylpyruvate hydrolase: LVJ81_05790.
  L-Phenylalanine <=> 2-Phenylacetamide. L-Phenylalanine + Oxygen <=> 2-Phenylacetamide + CO2 (R00698, EC 1.11.1.21). Catalysed by catalase-peroxidase: katG (LVJ81_00795).
  L-Phenylalanine <=> L-Tyrosine. Tetrahydrobiopterin + L-Phenylalanine + Oxygen <=> Dihydrobiopterin + L-Tyrosine + H2O (R01795, EC 1.14.16.1). Catalysed by phenylalanine-4-hydroxylase: phhA (LVJ81_02885).
  (S)-4-Hydroxymandelate <=> 4-Hydroxyphenylglyoxylate. (S)-4-Hydroxymandelate + Oxygen <=> 4-Hydroxyphenylglyoxylate + Hydrogen peroxide (R06633, EC 1.1.3.46). Catalysed by 4-hydroxymandelate oxidase: LVJ81_12130.
  Feruloyl-CoA <=> 4-Hydroxy-3-methoxyphenyl-beta-hydroxypropanoyl-CoA. Feruloyl-CoA + H2O <=> 4-Hydroxy-3-methoxyphenyl-beta-hydroxypropanoyl-CoA (R05772, EC 4.1.2.61). Catalysed by feruloyl-CoA hydratase/lyase: LVJ81_05620.
  4-Hydroxy-3-methoxyphenyl-beta-hydroxypropanoyl-CoA <=> 4-Hydroxy-3-methoxy-benzaldehyde. 4-Hydroxy-3-methoxyphenyl-beta-hydroxypropanoyl-CoA <=> 4-Hydroxy-3-methoxy-benzaldehyde + Acetyl-CoA (R05773, EC 4.1.2.61). Catalysed by feruloyl-CoA hydratase/lyase: LVJ81_05620.
  4-Hydroxy-3-methoxy-benzaldehyde <=> Vanillate. 4-Hydroxy-3-methoxy-benzaldehyde + NAD+ + H2O <=> Vanillate + NADH + H+ (R05699, EC 1.2.1.67). Catalysed by vanillin dehydrogenase: LVJ81_05625.
  Ferulate <=> Feruloyl-CoA. Ferulate + CoA + ATP <=> Feruloyl-CoA + Products of ATP breakdown (R05744, EC 6.2.1.34). Catalysed by trans-feruloyl-CoA synthase: LVJ81_05630.
  4-Coumaryl alcohol <=> p-Hydroxyphenyl lignin (R04007, EC 1.11.1.21). Catalysed by catalase-peroxidase: katG.
  Coniferyl alcohol <=> Guaiacyl lignin (R02596, EC 1.11.1.21). Catalysed by catalase-peroxidase: katG.
  Sinapyl alcohol <=> Syringyl lignin (R03919, EC 1.11.1.21). Catalysed by catalase-peroxidase: katG.
  Itaconate <=> Itaconyl-CoA. ATP + Itaconate + CoA <=> ADP + Orthophosphate + Itaconyl-CoA (R02404, EC 6.2.1.5). Catalysed by succinyl-CoA synthetase alpha subunit: sucD; succinyl-CoA synthetase beta subunit: sucC.
  GTP <=> Guanosine 3'-diphosphate 5'-triphosphate. ATP + GTP <=> AMP + Guanosine 3'-diphosphate 5'-triphosphate (R00429, EC 2.7.6.5). Catalysed by GTP diphosphokinase / guanosine-3',5'-bis(diphosphate) 3'-diphosphatase: LVJ81_04730.
  Guanosine 3'-diphosphate 5'-triphosphate <=> Guanosine 3',5'-bis(diphosphate). Guanosine 3'-diphosphate 5'-triphosphate + H2O <=> Guanosine 3',5'-bis(diphosphate) + Orthophosphate (R03409, EC 3.6.1.11, 3.6.1.40). Catalysed by exopolyphosphatase / guanosine-5'-triphosphate,3'-diphosphate pyrophosphatase: ppx (LVJ81_03470).
  Guanosine 3',5'-bis(diphosphate) <=> GDP. Guanosine 3',5'-bis(diphosphate) + H2O <=> GDP + Diphosphate (R00336, EC 3.1.7.2). Catalysed by GTP diphosphokinase / guanosine-3',5'-bis(diphosphate) 3'-diphosphatase: LVJ81_04730.
  Guanine <=> GMP. GMP + Diphosphate <=> Guanine + 5-Phospho-alpha-D-ribose 1-diphosphate (R01229, EC 2.4.2.22, 2.4.2.8). Catalysed by hypoxanthine phosphoribosyltransferase: LVJ81_11955; xanthine phosphoribosyltransferase: LVJ81_03545.
  Xanthine <=> Xanthosine 5'-phosphate. Xanthosine 5'-phosphate + Diphosphate <=> Xanthine + 5-Phospho-alpha-D-ribose 1-diphosphate (R02142, EC 2.4.2.22, 2.4.2.8). Catalysed by hypoxanthine phosphoribosyltransferase: LVJ81_11955; xanthine phosphoribosyltransferase: LVJ81_03545.
  Xanthosine 5'-phosphate <=> Xanthosine. Xanthosine 5'-phosphate + H2O <=> Xanthosine + Orthophosphate (R02719, EC 3.1.3.5). Catalysed by 5'/3'-nucleotidase: surE.
  dGTP <=> dGMP. dGTP + H2O <=> dGMP + Diphosphate (R01855, EC 3.6.1.-). Catalysed by XTP/dITP diphosphohydrolase: rdgB (LVJ81_08240).
  dGTP <=> Deoxyguanosine. dGTP + H2O <=> Deoxyguanosine + Triphosphate (R01856, EC 3.1.5.1). Catalysed by dGTPase: LVJ81_07760.
  Deoxyguanosine <=> dGMP. dGMP + H2O <=> Deoxyguanosine + Orthophosphate (R01968, EC 3.1.3.5). Catalysed by 5'/3'-nucleotidase: surE.
  Dihydrofolate <=> Folate. Dihydrofolate + NAD+ <=> Folate + NADH + H+ (R02235, EC 1.5.1.3). Catalysed by dihydrofolate reductase: LVJ81_09745.
  Folate <=> Tetrahydrofolate. Tetrahydrofolate + 2 NAD+ <=> Folate + 2 NADH + 2 H+ (R00937, EC 1.5.1.3). Catalysed by dihydrofolate reductase: LVJ81_09745.
  Tetrahydrofolate <=> 10-Formyltetrahydrofolate. 10-Formyltetrahydrofolate + H2O <=> Formate + Tetrahydrofolate (R00944, EC 3.5.1.10). Catalysed by formyltetrahydrofolate deformylase: purU (LVJ81_05590), LVJ81_06680, purU (LVJ81_12055).
  Folinic acid <=> 5,10-Methenyltetrahydrofolate. ATP + Folinic acid + H+ <=> ADP + Orthophosphate + 5,10-Methenyltetrahydrofolate (R02301, EC 6.3.3.2). Catalysed by 5-formyltetrahydrofolate cyclo-ligase: LVJ81_11065.
  Tetrahydrofolate <=> 10-Formyltetrahydrofolate. L-Methionyl-tRNA + 10-Formyltetrahydrofolate <=> Tetrahydrofolate + N-Formylmethionyl-tRNA (R03940, EC 2.1.2.9). Catalysed by methionyl-tRNA formyltransferase: fmt (LVJ81_11755).
  Tetrahydrofolate <=> 5,10-Methenyltetrahydrofolate. 5'-Phosphoribosylglycinamide + 5,10-Methenyltetrahydrofolate + H2O <=> 5'-Phosphoribosyl-N-formylglycinamide + Tetrahydrofolate (R04326, EC 2.1.2.2). Catalysed by phosphoribosylglycinamide formyltransferase 1: purN.
  Folate <=> Tetrahydrofolate. Tetrahydrofolate + 2 NADP+ <=> Folate + 2 NADPH + 2 H+ (R00940, EC 1.5.1.3). Catalysed by dihydrofolate reductase: LVJ81_09745.
  Dihydrofolate <=> Folate. Dihydrofolate + NADP+ <=> Folate + NADPH + H+ (R02236, EC 1.5.1.3). Catalysed by dihydrofolate reductase: LVJ81_09745.
  L-Methionine <=> Methanethiol. O-Acetyl-L-homoserine + Methanethiol <=> L-Methionine + Acetate (R00651, EC 2.5.1.49). Catalysed by O-acetylhomoserine (thiol)-lyase: LVJ81_06350.
  Thiosulfate <=> Sulfite. Thiosulfate + Cyanide ion <=> Sulfite + Thiocyanate (R01931, EC 2.8.1.1). Catalysed by thiosulfate/3-mercaptopyruvate sulfurtransferase: LVJ81_09910; thiosulfate sulfurtransferase: LVJ81_04850.
  P1,P4-Bis(5'-adenosyl)tetraphosphate <=> ADP. P1,P4-Bis(5'-adenosyl)tetraphosphate + H2O <=> 2 ADP (R00125, EC 3.6.1.41). Catalysed by bis(5'-nucleosyl)-tetraphosphatase (symmetrical): LVJ81_09145.
  Adenosine <=> Adenine. Adenosine + Orthophosphate <=> Adenine + alpha-D-Ribose 1-phosphate (R01561, EC 2.4.2.1). Catalysed by purine-nucleoside/S-methyl-5'-thioadenosine phosphorylase / adenosine deaminase: pgeF.
  AMP <=> Adenine. AMP + Diphosphate <=> Adenine + 5-Phospho-alpha-D-ribose 1-diphosphate (R00190, EC 2.4.2.7). Catalysed by adenine phosphoribosyltransferase: LVJ81_04745.
  dADP <=> dAMP. ATP + dAMP <=> ADP + dADP (R01547, EC 2.7.4.3). Catalysed by adenylate kinase: adk.
  dAMP <=> Deoxyadenosine. dAMP + H2O <=> Deoxyadenosine + Orthophosphate (R02088, EC 3.1.3.5). Catalysed by 5'/3'-nucleotidase: surE.
  Methanesulfonic acid <=> Sulfite. Methanesulfonic acid + Reduced FMN + Oxygen <=> FMN + Sulfite + H2O + Formaldehyde (R10206, EC 1.14.14.34, 1.14.14.5). Catalysed by FMN reductase: ssuE (LVJ81_01980); alkanesulfonate monooxygenase: LVJ81_00205, ssuD (LVJ81_01990).
  L-Methionine <=> L-Methionine S-oxide. L-Methionine + Thioredoxin disulfide + H2O <=> L-Methionine S-oxide + Thioredoxin (R02025, EC 1.8.4.14). Catalysed by L-methionine (R)-S-oxide reductase: LVJ81_12125.
  Cob(I)yrinate a,c diamide <=> Adenosyl cobyrinate a,c diamide. Cob(I)yrinate a,c diamide + ATP <=> Adenosyl cobyrinate a,c diamide + Triphosphate (R05220, EC 2.5.1.17). Catalysed by cob(I)alamin adenosyltransferase: LVJ81_02105.
  1-(5'-Phosphoribosyl)-5-amino-4-imidazolecarboxamide <=> 5-Amino-4-imidazolecarboxyamide. 1-(5'-Phosphoribosyl)-5-amino-4-imidazolecarboxamide + Diphosphate <=> 5-Amino-4-imidazolecarboxyamide + 5-Phospho-alpha-D-ribose 1-diphosphate (R04378, EC 2.4.2.7). Catalysed by adenine phosphoribosyltransferase: LVJ81_04745.
  Hypoxanthine <=> Adenine. Adenine + H2O <=> Hypoxanthine + Ammonia (R01244, EC 3.5.4.2). Catalysed by adenine deaminase: LVJ81_12515.
  IMP <=> Hypoxanthine. IMP + Diphosphate <=> Hypoxanthine + 5-Phospho-alpha-D-ribose 1-diphosphate (R01132, EC 2.4.2.8). Catalysed by hypoxanthine phosphoribosyltransferase: LVJ81_11955.
  Dimethylallyl diphosphate <=> tRNA containing 6-isopentenyladenosine. Dimethylallyl diphosphate + tRNA adenine <=> Diphosphate + tRNA containing 6-isopentenyladenosine (R01122, EC 2.5.1.75). Catalysed by tRNA dimethylallyltransferase: miaA (LVJ81_08005).
  D-Fructose 1-phosphate <=> Glycerone phosphate. D-Fructose 1-phosphate <=> Glycerone phosphate + D-Glyceraldehyde (R02568, EC 4.1.2.13). Catalysed by fructose-bisphosphate aldolase, class II: fba.
  D-Mannose <=> D-Mannose 6-phosphate. Protein N(pi)-phospho-L-histidine + D-Mannose <=> Protein histidine + D-Mannose 6-phosphate (R02630, EC 2.7.1.191). Catalysed by mannose PTS system EIIA component: LVJ81_12070.
  CTP <=> CMP. CTP + H2O <=> CMP + Diphosphate (R00515, EC 3.6.1.-). Catalysed by nucleoside triphosphate pyrophosphatase: LVJ81_02820.
  CMP <=> Cytidine. CMP + H2O <=> Cytidine + Orthophosphate (R00511, EC 3.1.3.5). Catalysed by 5'/3'-nucleotidase: surE.
  CMP <=> Cytidine. ATP + Cytidine <=> ADP + CMP (R00513, EC 2.7.1.48). Catalysed by uridine kinase: udk (LVJ81_03360).
  CMP <=> Cytidine. UTP + Cytidine <=> UDP + CMP (R00516). Catalysed by uridine kinase: udk.
  CMP <=> Cytidine. GTP + Cytidine <=> GDP + CMP (R00517, EC 2.7.1.48). Catalysed by uridine kinase: udk.
  CMP <=> Cytidine. dATP + Cytidine <=> dADP + CMP (R01548). Catalysed by uridine kinase: udk.
  CMP <=> Cytidine. dGTP + Cytidine <=> dGDP + CMP (R02091). Catalysed by uridine kinase: udk.
  CMP <=> Cytidine. dCTP + Cytidine <=> dCDP + CMP (R02371). Catalysed by uridine kinase: udk.
  CMP <=> Cytidine. dUTP + Cytidine <=> dUDP + CMP (R02372). Catalysed by uridine kinase: udk.
  CDP <=> CMP. ATP + CMP <=> ADP + CDP (R00512, EC 2.7.4.25). Catalysed by CMP/dCMP kinase: cmk (LVJ81_02010).
  dCTP <=> dUTP. dCTP + H2O <=> dUTP + Ammonia (R02325, EC 3.5.4.13). Catalysed by dCTP deaminase: dcd (LVJ81_09645).
  dUDP <=> dUMP. ATP + dUMP <=> ADP + dUDP (R02098, EC 2.7.4.9). Catalysed by dTMP kinase: tmk.
  L-Serine <=> D-Serine (R00589, EC 5.1.1.10). Catalysed by amino-acid racemase: LVJ81_00065.
  D-Serine <=> Pyruvate. D-Serine <=> Pyruvate + Ammonia (R00221, EC 4.3.1.18). Catalysed by D-serine dehydratase: LVJ81_06730.
  L-Serine <=> Dehydroalanine. L-Serine <=> Dehydroalanine + H2O (R00590, EC 4.3.1.17). Catalysed by L-serine dehydratase: LVJ81_08875.
  L-Serine <=> 5,10-Methylenetetrahydromethanopterin. L-Serine + 5,6,7,8-Tetrahydromethanopterin <=> 5,10-Methylenetetrahydromethanopterin + Glycine + H2O (R09099, EC 2.1.2.1). Catalysed by glycine hydroxymethyltransferase: LVJ81_06685, LVJ81_09355.
  N-Acetyl-D-glucosamine <=> N-Acetyl-alpha-D-glucosamine 1-phosphate. N-Acetyl-D-glucosamine + ATP <=> N-Acetyl-alpha-D-glucosamine 1-phosphate + ADP (R08968, EC 2.7.1.162, 2.7.1.-). Catalysed by N-acetylmuramate 1-kinase: LVJ81_00120.
  Chitobiose <=> N-Acetyl-D-glucosamine. Chitobiose + H2O <=> 2 N-Acetyl-D-glucosamine (R00022, EC 3.2.1.52). Catalysed by beta-N-acetylhexosaminidase: nagZ (LVJ81_02125).
  Uroporphyrinogen I <=> Coproporphyrinogen I. Uroporphyrinogen I <=> Coproporphyrinogen I + 4 CO2 (R04972, EC 4.1.1.37). Catalysed by uroporphyrinogen decarboxylase: hemE.
  Heme <=> Heme O. Heme + H2O + trans,trans-Farnesyl diphosphate <=> Heme O + Diphosphate (R07411, EC 2.5.1.141). Catalysed by heme o synthase: cyoE (LVJ81_03235).
  Hydroxyproline <=> L-1-Pyrroline-3-hydroxy-5-carboxylate. Hydroxyproline + NAD+ <=> L-1-Pyrroline-3-hydroxy-5-carboxylate + NADH + H+ (R03291, EC 1.5.1.2). Catalysed by pyrroline-5-carboxylate reductase: proC.
  Hydroxyproline <=> L-1-Pyrroline-3-hydroxy-5-carboxylate. Hydroxyproline + NADP+ <=> L-1-Pyrroline-3-hydroxy-5-carboxylate + NADPH + H+ (R03293, EC 1.5.1.2). Catalysed by pyrroline-5-carboxylate reductase: proC.
  alpha-D-Ribose 1-phosphate <=> D-Ribose 5-phosphate (R01057, EC 5.4.2.2). Catalysed by phosphomannomutase / phosphoglucomutase: LVJ81_08905.
  UMP <=> UTP. UTP + H2O <=> UMP + Diphosphate (R00662, EC 3.6.1.-). Catalysed by nucleoside triphosphate pyrophosphatase: LVJ81_02820.
  UMP <=> Uridine. UMP + H2O <=> Uridine + Orthophosphate (R00963, EC 3.1.3.5). Catalysed by 5'/3'-nucleotidase: surE.
  UMP <=> Uracil. UMP + Diphosphate <=> Uracil + 5-Phospho-alpha-D-ribose 1-diphosphate (R00966, EC 2.4.2.9). Catalysed by uracil phosphoribosyltransferase: upp (LVJ81_10385).
  UMP <=> Uridine. UTP + Uridine <=> UDP + UMP (R00967). Catalysed by uridine kinase: udk.
  UMP <=> Uridine. GTP + Uridine <=> GDP + UMP (R00968, EC 2.7.1.48). Catalysed by uridine kinase: udk.
  UMP <=> Uridine. ITP + Uridine <=> IDP + UMP (R00970). Catalysed by uridine kinase: udk.
  UMP <=> Uridine. dGTP + Uridine <=> dGDP + UMP (R01880). Catalysed by uridine kinase: udk.
  UMP <=> Uridine. dTTP + Uridine <=> dTDP + UMP (R02097). Catalysed by uridine kinase: udk.
  UMP <=> Uridine. dCTP + Uridine <=> dCDP + UMP (R02327). Catalysed by uridine kinase: udk.
  UMP <=> Uridine. dUTP + Uridine <=> dUDP + UMP (R02332). Catalysed by uridine kinase: udk.
  Thiamin diphosphate <=> Thiamin monophosphate. Thiamin diphosphate + H2O <=> Thiamin monophosphate + Orthophosphate (R00615, EC 3.6.1.-). Catalysed by ribosome biogenesis GTPase / thiamine phosphate phosphatase: rsgA.
  Thiamin diphosphate <=> Thiamin triphosphate. Thiamin diphosphate + ADP <=> Thiamin triphosphate + AMP (R11319, EC 2.7.4.3). Catalysed by adenylate kinase: adk.
  Inositol 1-phosphate <=> myo-Inositol. Inositol 1-phosphate + H2O <=> myo-Inositol + Orthophosphate (R01185, EC 3.1.3.25). Catalysed by myo-inositol-1(or 4)-monophosphatase: LVJ81_09890, LVJ81_12715.
  Menaquinone <=> Menaquinol. Menaquinone + H+ + NADH <=> Menaquinol + NAD+ (R02964, EC 1.6.5.2). Catalysed by NAD(P)H dehydrogenase (quinone): wrbA (LVJ81_01085).
  3,4-Dihydroxybenzoate <=> 4-Carboxy-2-hydroxymuconate semialdehyde. 3,4-Dihydroxybenzoate + Oxygen <=> 4-Carboxy-2-hydroxymuconate semialdehyde (R01632, EC 1.13.11.8). Catalysed by protocatechuate 4,5-dioxygenase, alpha chain: ligA (LVJ81_00715); protocatechuate 4,5-dioxygenase, beta chain: LVJ81_00710.
  4-Hydroxybenzoate <=> 3,4-Dihydroxybenzoate. 4-Hydroxybenzoate + Oxygen + NADPH + H+ <=> 3,4-Dihydroxybenzoate + NADP+ + H2O (R01298, EC 1.14.13.2). Catalysed by p-hydroxybenzoate 3-monooxygenase: pobA (LVJ81_00680).
  2-Polyprenyl-6-methoxyphenol <=> 2-Polyprenyl-6-methoxy-1,4-benzoquinone. 2-Polyprenyl-6-methoxyphenol + Oxygen <=> 2-Polyprenyl-6-methoxy-1,4-benzoquinone + H2O (R08773, EC 1.14.13.-). Catalysed by 2-octaprenyl-6-methoxyphenol hydroxylase: LVJ81_03150.
  2-Polyprenyl-6-methoxy-1,4-benzoquinone <=> 2-Polyprenyl-3-methyl-6-methoxy-1,4-benzoquinone. 2-Polyprenyl-6-methoxy-1,4-benzoquinone + S-Adenosyl-L-methionine <=> 2-Polyprenyl-3-methyl-6-methoxy-1,4-benzoquinone + S-Adenosyl-L-homocysteine (R08774). Catalysed by demethylmenaquinone methyltransferase / 2-methoxy-6-polyprenyl-1,4-benzoquinol methylase: ubiE.
  2-Polyprenyl-3-methyl-6-methoxy-1,4-benzoquinone <=> 2-Polyprenyl-3-methyl-5-hydroxy-6-methoxy-1,4-benzoquinone. 2-Polyprenyl-3-methyl-6-methoxy-1,4-benzoquinone + Reduced acceptor + Oxygen <=> 2-Polyprenyl-3-methyl-5-hydroxy-6-methoxy-1,4-benzoquinone + Acceptor + H2O (R08775, EC 1.14.13.-). Catalysed by 3-demethoxyubiquinol 3-hydroxylase: coq7.
  Links Ubiquinol and Ubiquinone. 2 Ubiquinol + Oxygen + 4 H+ <=> 2 Ubiquinone + 2 H2O + 4 H+ (R11325, EC 7.1.1.7). Catalysed by cytochrome bd ubiquinol oxidase subunit II: cydB (LVJ81_06760).
  Links Ubiquinol and Ubiquinone. 2 Ubiquinol + Oxygen + 8 H+ <=> 2 Ubiquinone + 2 H2O + 8 H+ (R11335, EC 7.1.1.3). Catalysed by cytochrome o ubiquinol oxidase subunit II: cyoA (LVJ81_03215); cytochrome o ubiquinol oxidase subunit I: cyoB (LVJ81_03220).
  meso-2,6-Diaminoheptanedioate <=> UDP-N-acetylmuramoyl-L-alanyl-gamma-D-glutamyl-meso-2,6-diaminopimelate. ATP + UDP-N-acetylmuramoyl-L-alanyl-D-glutamate + meso-2,6-Diaminoheptanedioate <=> ADP + Orthophosphate + UDP-N-acetylmuramoyl-L-alanyl-gamma-D-glutamyl-meso-2,6-diaminopimelate (R02788, EC 6.3.2.13). Catalysed by UDP-N-acetylmuramoyl-L-alanyl-D-glutamate--2,6-diaminopimelate ligase: LVJ81_01535.
  UDP-N-acetylmuramoyl-L-alanyl-gamma-D-glutamyl-meso-2,6-diaminopimelate <=> UDP-N-acetylmuramoyl-L-alanyl-D-glutamyl-6-carboxy-L-lysyl-D-alanyl-D-alanine. ATP + UDP-N-acetylmuramoyl-L-alanyl-gamma-D-glutamyl-meso-2,6-diaminopimelate + D-Alanyl-D-alanine <=> ADP + Orthophosphate + UDP-N-acetylmuramoyl-L-alanyl-D-glutamyl-6-carboxy-L-lysyl-D-alanyl-D-alanine (R04617, EC 6.3.2.10). Catalysed by UDP-N-acetylmuramoyl-tripeptide--D-alanyl-D-alanine ligase: LVJ81_01540.
  UDP-N-acetylmuramoyl-L-alanyl-D-glutamyl-6-carboxy-L-lysyl-D-alanyl-D-alanine <=> Undecaprenyl-diphospho-N-acetylmuramoyl-L-alanyl-D-glutamyl-meso-2,6-diaminopimeloyl-D-alanyl-D-alanine. UDP-N-acetylmuramoyl-L-alanyl-D-glutamyl-6-carboxy-L-lysyl-D-alanyl-D-alanine + di-trans,poly-cis-Undecaprenyl phosphate <=> UMP + Undecaprenyl-diphospho-N-acetylmuramoyl-L-alanyl-D-glutamyl-meso-2,6-diaminopimeloyl-D-alanyl-D-alanine (R05630, EC 2.7.8.13). Catalysed by phospho-N-acetylmuramoyl-pentapeptide-transferase: mraY (LVJ81_01545).
  Undecaprenyl-diphospho-N-acetylmuramoyl-L-alanyl-D-glutamyl-meso-2,6-diaminopimeloyl-D-alanyl-D-alanine <=> Undecaprenyl-diphospho-N-acetylmuramoyl-(N-acetylglucosamine)-L-alanyl-D-glutamyl-meso-2,6-diaminopimeloyl-D-alanyl-D-alanine. Undecaprenyl-diphospho-N-acetylmuramoyl-L-alanyl-D-glutamyl-meso-2,6-diaminopimeloyl-D-alanyl-D-alanine + UDP-N-acetyl-alpha-D-glucosamine <=> Undecaprenyl-diphospho-N-acetylmuramoyl-(N-acetylglucosamine)-L-alanyl-D-glutamyl-meso-2,6-diaminopimeloyl-D-alanyl-D-alanine + UDP (R05032, EC 2.4.1.227). Catalysed by UDP-N-acetylglucosamine--N-acetylmuramyl-(pentapeptide) pyrophosphoryl-undecaprenol N-acetylglucosamine transferase: murG (LVJ81_01560).
  D-Glucuronolactone <=> D-Glucarate. D-Glucuronolactone + NAD+ + 2 H2O <=> D-Glucarate + NADH + H+ (R02957, EC 1.2.1.3). Catalysed by aldehyde dehydrogenase (NAD+): LVJ81_10540.
  O-Succinyl-L-homoserine <=> 2-Oxobutanoate. O-Succinyl-L-homoserine + H2O <=> 2-Oxobutanoate + Succinate + Ammonia (R00999, EC 2.5.1.48). Catalysed by cystathionine gamma-synthase: LVJ81_03700.
  O-Succinyl-L-homoserine <=> L-Homocysteine. O-Succinyl-L-homoserine + Hydrogen sulfide <=> L-Homocysteine + Succinate (R01288, EC 2.5.1.48, 2.5.1.-). Catalysed by cystathionine gamma-synthase: LVJ81_03700; O-succinylhomoserine sulfhydrylase: LVJ81_03440.
  Indole-3-acetaldehyde <=> Indole-3-acetate. Indole-3-acetaldehyde + NAD+ + H2O <=> Indole-3-acetate + NADH + H+ (R02678, EC 1.2.1.3). Catalysed by aldehyde dehydrogenase (NAD+): LVJ81_10540.
  L-Formylkynurenine <=> Formylanthranilate. L-Formylkynurenine + H2O <=> Formylanthranilate + L-Alanine (R03936, EC 3.7.1.3). Catalysed by kynureninase: kynU.
  Formylanthranilate <=> Anthranilate. Formylanthranilate + H2O <=> Formate + Anthranilate (R00988, EC 3.5.1.9). Catalysed by arylformamidase: LVJ81_09290.
  Anthranilate <=> L-Kynurenine. L-Kynurenine + H2O <=> Anthranilate + L-Alanine (R00987, EC 3.7.1.3). Catalysed by kynureninase: kynU.
  3-Hydroxyanthranilate <=> Cinnavalininate. 2 3-Hydroxyanthranilate + 4 Oxygen <=> Cinnavalininate + 2 Superoxide + 2 Hydrogen peroxide + 2 H+ (R02670, EC 1.11.1.21). Catalysed by catalase-peroxidase: katG.
  Nicotinate D-ribonucleotide <=> Nicotinate. Nicotinate D-ribonucleotide + Diphosphate + ADP + Orthophosphate <=> Nicotinate + 5-Phospho-alpha-D-ribose 1-diphosphate + ATP + H2O + H+ (R01724, EC 6.3.4.21). Catalysed by nicotinate phosphoribosyltransferase: pncB (LVJ81_07435).
  Nicotinate <=> Nicotinamide. Nicotinamide + H2O <=> Nicotinate + Ammonia (R01268, EC 3.5.1.19). Catalysed by nicotinamidase/pyrazinamidase: LVJ81_02900.
  Nicotinate D-ribonucleotide <=> Nicotinate D-ribonucleoside. Nicotinate D-ribonucleotide + H2O <=> Nicotinate D-ribonucleoside + Orthophosphate (R03346, EC 3.1.3.5). Catalysed by 5'/3'-nucleotidase: surE.
  NAD+ <=> NADP+. ATP + NAD+ <=> ADP + NADP+ (R00104, EC 2.7.1.23). Catalysed by NAD+ kinase: LVJ81_08740.
  NAD+ <=> NADP+. NADPH + NAD+ + H+ <=> NADP+ + NADH + H+ (R13176, EC 7.1.1.1). Catalysed by proton-translocating NAD(P)+ transhydrogenase subunit alpha: LVJ81_02625; proton-translocating NAD(P)+ transhydrogenase subunit beta: pntB (LVJ81_02630).
  dGDP <=> dGMP. ATP + dGMP <=> ADP + dGDP (R02090, EC 2.7.4.8). Catalysed by guanylate kinase: gmk.
  dCDP <=> dCMP. ATP + dCMP <=> ADP + dCDP (R01665, EC 2.7.4.25). Catalysed by CMP/dCMP kinase: cmk.
  L-Alanine <=> D-Alanine (R00401, EC 5.1.1.1). Catalysed by alanine racemase: alr (LVJ81_02955).
  L-Arginine <=> D-Arginine (R00567, EC 5.1.1.10). Catalysed by amino-acid racemase: LVJ81_00065.
  Indole <=> L-Tryptophan. L-Serine + Indole <=> L-Tryptophan + H2O (R00674, EC 4.2.1.20). Catalysed by tryptophan synthase alpha chain: trpA; tryptophan synthase beta chain: trpB.
  Pyridoxal phosphate <=> Pyridoxamine phosphate. Pyridoxamine phosphate + H2O + Oxygen <=> Pyridoxal phosphate + Ammonia + Hydrogen peroxide (R00277, EC 1.4.3.5). Catalysed by pyridoxamine 5'-phosphate oxidase: pdxH.
  O-Phospho-L-serine <=> L-Cysteine. O-Phospho-L-serine + Hydrogen sulfide <=> L-Cysteine + Orthophosphate (R07274, EC 2.5.1.47). Catalysed by cysteine synthase: cysK.
  Thiamine <=> 5-(2-Hydroxyethyl)-4-methylthiazole + 4-Amino-5-hydroxymethyl-2-methylpyrimidine. Thiamine + H2O <=> 4-Amino-5-hydroxymethyl-2-methylpyrimidine + 5-(2-Hydroxyethyl)-4-methylthiazole + H+ (R02133, EC 3.5.99.2). Catalysed by thiaminase (transcriptional activator TenA): tenA (LVJ81_08970).
  4-Amino-5-aminomethyl-2-methylpyrimidine <=> 4-Amino-5-hydroxymethyl-2-methylpyrimidine. 4-Amino-5-aminomethyl-2-methylpyrimidine + H2O <=> 4-Amino-5-hydroxymethyl-2-methylpyrimidine + Ammonia (R09993, EC 3.5.99.2). Catalysed by thiaminase (transcriptional activator TenA): tenA.
  dTTP <=> dTMP. dTTP + H2O <=> dTMP + Diphosphate (R11323, EC 3.6.1.-). Catalysed by nucleoside triphosphate pyrophosphatase: LVJ81_02820.
  Thymidine <=> dTMP. dTMP + H2O <=> Thymidine + Orthophosphate (R01569, EC 3.1.3.5). Catalysed by 5'/3'-nucleotidase: surE.
  3-Hydroxypimeloyl-CoA <=> 3-Oxopimeloyl-CoA. 3-Hydroxypimeloyl-CoA + NAD+ <=> 3-Oxopimeloyl-CoA + NADH + H+ (R05305, EC 1.1.1.35). Catalysed by 3-hydroxyacyl-CoA dehydrogenase: LVJ81_10855.
  3-Oxopimeloyl-CoA <=> Glutaryl-CoA. 3-Oxopimeloyl-CoA + CoA <=> Glutaryl-CoA + Acetyl-CoA (R05586, EC 2.3.1.16). Catalysed by acetyl-CoA acyltransferase: LVJ81_10850.
  Biotin <=> Biotinyl-5'-AMP. ATP + Biotin <=> Diphosphate + Biotinyl-5'-AMP (R01074, EC 6.3.4.15). Catalysed by biotin---[acetyl-CoA-carboxylase] ligase / type III pantothenate kinase: LVJ81_02930.
  Biotinyl-5'-AMP <=> Holo-[carboxylase]. Biotinyl-5'-AMP + Apo-[carboxylase] <=> AMP + Holo-[carboxylase] (R05145, EC 6.3.4.15). Catalysed by biotin---[acetyl-CoA-carboxylase] ligase / type III pantothenate kinase: LVJ81_02930.
  HCO3- <=> CO2. HCO3- + H+ <=> CO2 + H2O (R10092, EC 4.2.1.1). Catalysed by carbonic anhydrase: LVJ81_11855; carbonic anhydrase: LVJ81_05410.
  S-Adenosyl-L-homocysteine <=> S-Inosyl-L-homocysteine. S-Adenosyl-L-homocysteine + H2O <=> S-Inosyl-L-homocysteine + Ammonia (R00193, EC 3.5.4.28). Catalysed by 5-methylthioadenosine/S-adenosylhomocysteine deaminase: LVJ81_10175.
  Tetrahydrobiopterin <=> 4a-Hydroxytetrahydrobiopterin. L-Phenylalanine + Tetrahydrobiopterin + Oxygen <=> L-Tyrosine + 4a-Hydroxytetrahydrobiopterin (R07211, EC 1.14.16.1). Catalysed by phenylalanine-4-hydroxylase: phhA.
  4a-Hydroxytetrahydrobiopterin <=> Dihydrobiopterin. 4a-Hydroxytetrahydrobiopterin <=> Dihydrobiopterin + H2O (R04734, EC 4.2.1.96). Catalysed by 4a-hydroxytetrahydrobiopterin dehydratase: LVJ81_02890.
